1950481.0 (lanl/friendlyNets): biotin biosynthesis I
Organism: Bacteroidales bacterium UBA3300
3 reactions and 3 genes.
The model file names no subsystems; reactions are grouped by the subsystem or pathway that their identifiers have in BiGG, VMH, KEGG or MetaCyc, so a group may be only a fragment of its pathway.

1. RXN-11481 (rxn21862_c0), EC 4.2.1.59
   3-hydroxypimeloyl-ACP-methyl-esters → Enoylpimeloyl-ACP-methyl-esters + H2O  (cytosol)
   Genes: MDA3822730.1 or MDA3821339.1

2. 3-oxo-glutaryl-[acp] methyl ester synthase (rxn47768_c0)
   Malonyl-acp-methyl-ester + Malonyl-acyl-carrierprotein- ⇌ 3-Ketoglutaryl-ACP-methyl-ester + CO2 + ACP  (cytosol)
   Genes: MDA3823424.1

3. RXN-11477 (rxn21858_c0), EC 4.2.1.59
   3-Hydroxyglutaryl-ACP-methyl-ester → Enoylglutaryl-ACP-methyl-esters + H2O  (cytosol)
   Genes: MDA3822730.1 or MDA3821339.1